Triacylglycerol Degradation TG(18:1(11Z)/18:1(9Z)/20:0) (SMP0012931, PW013794)

Organism: Arabidopsis thaliana
Category: Metabolite Pathway / Metabolic

Reactions:
1. Water + TG(18:1(11Z)/18:1(9Z)/20:0) => Arachidic acid + DG(18:1(11Z)/18:1(9Z)/0:0) + Hydrogen Ion; catalyst: triacylglycerol lipase (SDP1); EC 3.1.1.3
2. Water + DG(18:1(11Z)/18:1(9Z)/0:0) => MG(0:0/18:1(9Z)/0:0) + Hydrogen Ion + cis-Vaccenic acid; catalyst: diglyceride lipase (?); EC 3.1.1.34/3.1.1.79
3. MG(0:0/18:1(9Z)/0:0) => MG(18:1(9Z)/0:0/0:0); spontaneous
4. Water + MG(18:1(9Z)/0:0/0:0) => Glycerol + Oleic acid + Hydrogen Ion; catalyst: acylhydrolase (DSEL); EC 3.1.1.23
5. Glycerol + Adenosine triphosphate <=> Adenosine diphosphate + Hydrogen Ion + Glycerol 3-phosphate; catalyst: glycerol kinase (NHO1); EC 2.7.1.30
6. Transport: Glycerol 3-phosphate [Cytosol] => Glycerol 3-phosphate [Mitochondrial Inner Membrane]; transporter: glycerol 3-phosphate transporter (?)
7. Glycerol 3-phosphate + an electron-transfer quinone => Glycerone phosphate + electron-transfer quinol; catalyst: glycerol-3-phosphate dehydrogenase (SDP6); EC 1.1.5.3

Linked pathways:
diacylglycerol and triacylglycerol biosynthesis via TG(18:1(11Z)/18:1(9Z)/20:0)

Proteins:
glycerol kinase (NHO1, Q9M8L4); acylhydrolase (DSEL, O49523); glycerol 3-phosphate transporter (?, Z0Z000); glycerol-3-phosphate dehydrogenase (SDP6, Q9SS48); diglyceride lipase (?, Z0Z000); triacylglycerol lipase (SDP1, Q9LZA6)

Metabolites:
Adenosine diphosphate; Adenosine triphosphate; Arachidic acid; DG(18:1(11Z)/18:1(9Z)/0:0); Glycerol; Glycerol 3-phosphate; Glycerone phosphate; Hydrogen Ion; MG(0:0/18:1(9Z)/0:0); MG(18:1(9Z)/0:0/0:0); Oleic acid; TG(18:1(11Z)/18:1(9Z)/20:0); Water; an electron-transfer quinone; cis-Vaccenic acid; electron-transfer quinol

Description:
In higher plants, the primary seed storage reserve is triacylglycerol rather than carbohydrates. Thus, triacylglycerol degradation is an important pathway from which plants obtain energy for growth. First, triacylglycerol lipase, an enzyme localized to the oil body (storage vacuole) membrane, catalyzes the conversion of a triglyceride into a 1,2-diglyceride. Second, the predicted enzyme diglyceride lipase (coloured orange in the image) is theorized to catalyze the conversion of a 1,2-diglyceride iinto a 2-acylglycerol. Third, a 2-acylglycerol is spontaneously converted into a 1-monoglyceride. Fourth, acylhydrolase catalyzes the conversion of a 1-monoglyceride into glycerol. Fifth, glycerol kinase catalyzes the conversion of glycerol into glycerol 3-phosphate. Sixth, glycerol-3-phosphate dehydrogenase (coloured dark green in the image), localized to the mitochondrial inner membrane, catalyzes the conversion of glycerol 3-phosphate into glycerone phosphate.

References:
PMID 22303259, PMID 21477884, PMID 14756771, PMID 12586344, PMID 11130712, PMID 27862469, PMID 11130713